ecoli_cf_base (nlarusstone/cf_fba): Glutamate metabolism
Organism: Escherichia coli str. K-12 substr. MG1655
6 reactions and 11 genes.
The model file names no subsystems; reactions are grouped by the subsystem or pathway that their identifiers have in BiGG, VMH, KEGG or MetaCyc, so a group may be only a fragment of its pathway.

1. glutaminase (GLUNpp), EC 1.4.1.13, 1.4.7.1, 3.5.1.2
   L-Glutamine + H2O → L-Glutamate + Ammonium  (periplasm)
   Genes: ansB

2. glutamine synthetase (GLNS), EC 6.3.1.2
   ATP + L-Glutamate + Ammonium → ADP + L-Glutamine + H+ + Phosphate  (cytoplasm)
   Genes: glnA or puuA

3. glutaminase (GLUN), EC 1.4.1.13, 1.4.7.1, 3.5.1.2
   L-Glutamine + H2O → L-Glutamate + Ammonium  (cytoplasm)
   Genes: pabB or glsA or glsB

4. Glutamate Decarboxylase (GLUDC), EC 4.1.1.15
   L-Glutamate + H+ → 4-Aminobutanoate + CO2  (cytoplasm)
   Genes: gadA or gadB

5. glutamate dehydrogenase (NADP) (GLUDy), EC 1.4.1.13, 1.4.1.3, 1.4.1.4
   L-Glutamate + H2O + NADP+ ⇌ 2-Oxoglutarate + H+ + NADPH + Ammonium  (cytoplasm)
   Genes: gdhA

6. glutamate synthase (NADPH) (GLUSy), EC 1.4.1.13
   2-Oxoglutarate + L-Glutamine + H+ + NADPH → 2 L-Glutamate + NADP+  (cytoplasm)
   Genes: gltB and gltD

Genes: glnA, puuA, gadA, gadB, gdhA, pabB, glsA, glsB, ansB, gltB, gltD